AGORA 1.03 Bacillus infantis NRRL B-14911: Plant polysaccharide degradation
Organism: Bacillus infantis NRRL B-14911
7 reactions and 4 genes.

reaction | equation | compartment | EC | gene rule | PMID
arabinotriose arabinosidase | Arabinotriose + 2 Water => 3 L-arabinose | extracellular space | - | g.210869.CDS.3418 | -
Inulin degradation by beta-2->1-fructanase | 29 Water + Chicory inulin, 30 monosaccharide units (29 fru, 1 glc) on average => 29 D-Fructose + D-glucose | cytosol | - | - | -
Alpha-galactosidase (EC 3.2.1.22) | Water + mannotriose (beta-1,4) <=> D-Galactose + Melibiose | cytosol | - | g.210869.CDS.148 | -
a-galactosidase (stachyose) | Water + Stachyose <=> D-Galactose + Raffinose | cytosol | - | g.210869.CDS.148 | -
Raffinose galactohydrolase | Water + Raffinose => D-Galactose + Sucrose | cytosol | 3.2.1, 3.2.1.22 | g.210869.CDS.148 | -
sucrose hydrolyzing enzyme | Water + Sucrose => D-Fructose + D-glucose | cytosol | 2.4.1.10, 2.4.1.4, 2.4.1.9 | g.210869.CDS.1657 or g.210869.CDS.4776 | -
a-galactosidase (melibiose) | Water + Melibiose => D-Galactose + D-glucose | cytosol | 3.2.1.22 | g.210869.CDS.148 | -